A KEGG organism pathway
Organism: Bacillus sp. LM 4-2 (Prokaryotes > Bacteria > Bacilli > Bacillus)
Projected from a reference pathway through KEGG orthologs, so not all of it need apply to this organism.

Reaction sequence 1 (genes listed for only part of it):
1. Pyruvate => (R)-2-Methylmalate. Reaction R07399. No gene is listed for this step.
2. (R)-2-Methylmalate <=> 2-Methylmaleate. (R)-2-Methylmalate <=> 2-Methylmaleate + H2O (R03896, EC 4.2.1.35). Catalysed by 3-isopropylmalate/(R)-2-methylmalate dehydratase large subunit: BsLM_2804; 3-isopropylmalate/(R)-2-methylmalate dehydratase small subunit: BsLM_2803.
3. 2-Methylmaleate <=> D-erythro-3-Methylmalate. 2-Methylmaleate + H2O <=> D-erythro-3-Methylmalate (R03898, EC 4.2.1.35). Catalysed by 3-isopropylmalate/(R)-2-methylmalate dehydratase large subunit: BsLM_2804; 3-isopropylmalate/(R)-2-methylmalate dehydratase small subunit: BsLM_2803.
4. D-erythro-3-Methylmalate <=> 2-Oxobutanoate. 2-Oxobutanoate + CO2 + NADH + H+ <=> D-erythro-3-Methylmalate + NAD+ (R00994, EC 1.1.1.85). Catalysed by 3-isopropylmalate dehydrogenase: BsLM_2805.

Further reactions:
Pyruvate => (S)-2-Acetolactate. (S)-2-Acetolactate + CO2 <=> 2 Pyruvate (R00226, EC 2.2.1.6). Catalysed by acetolactate synthase I/II/III large subunit: BsLM_2809, BsLM_3618; acetolactate synthase I/III small subunit: BsLM_2808.
(S)-2-Acetolactate => (R)-Acetoin. (S)-2-Acetolactate <=> (R)-Acetoin + CO2 (R02948, EC 4.1.1.5). Catalysed by acetolactate decarboxylase: BsLM_3617.
Itaconate <=> Itaconyl-CoA. ATP + Itaconate + CoA <=> ADP + Orthophosphate + Itaconyl-CoA (R02404, EC 6.2.1.5). Catalysed by succinyl-CoA synthetase alpha subunit: BsLM_1707; succinyl-CoA synthetase beta subunit: BsLM_1706.

The pathway described above: C5-Branched dibasic acid metabolism - Bacillus sp. LM 4-2
KEGG pathway balm00660
Class: Metabolism > Carbohydrate metabolism
